1110546.19 (emmamglass/ProbioticsAndWomensHealth): Histidine metabolism
Organism: Veillonella tobetsuensis
12 reactions and 12 genes.
The model file names no subsystems; reactions are grouped by the subsystem or pathway that their identifiers have in BiGG, VMH, KEGG or MetaCyc, so a group may be only a fragment of its pathway.
Gene identifiers with a prefix, such as vat:B7L28_07005, appear to be sequence matches in KEGG and can belong to other species.

reaction | equation | compartment | EC | gene rule | PMID
Imidazole acetaldehyde:NAD+ oxidoreductase | Imidazole acetaldehyde + H2O + NAD ⇌ 4-Imidazoleacetate + NADH + 2 H+ | cytosol | 1.2.1.3 | vat:B7L28_07005 | -
Phosphoribosyladenosine Triphosphate:Pyrophosphate Phosphoribosyltransferase | ATP + PRPP → Phosphoribosyl-ATP + PPi + H+ | cytosol | 2.4.2.17 | vat:B7L28_01250 | -
Phosphoribosyl-Atp Pyrophosphatase | H2O + Phosphoribosyl-ATP → PPi + 2 H+ + Phosphoribosyl-AMP | cytosol | 3.6.1.31 | vat:B7L28_01280 | -
1-(5-phospho-D-ribosyl)-AMP 1,6-hydrolase | Phosphoribosyl-AMP + H2O ⇌ phosphoribosylformiminoaicar-phosphate | cytosol | 3.5.4.19 | vat:B7L28_01275 | -
1-(5-Phosphoribosyl)-5-[(5-Phosphoribosylamino)Methylideneamino]Imidazole-4-Carboxamide Ketol-Isomerase | phosphoribosylformiminoaicar-phosphate ⇌ phosphoribulosylformimino-AICAR-phosphate | cytosol | 5.3.1.16 | vat:B7L28_01265 | -
GLUTAMIDOTRANS-RXN | L-Glutamine + phosphoribulosylformimino-AICAR-phosphate → D-erythro-imidazol-glycerol-phosphate + AICAR + L-Glutamate + H+ | cytosol | 2.4.2.-, 4.1.3.-, 4.3.2.10 | vat:B7L28_01270 or vat:B7L28_01290 | -
5-Formiminotetrahydrofolate:L-glutamate N-formiminotransferase | 5-Formiminotetrahydrofolate + L-Glutamate ⇌ N-Formimino-L-glutamate + Tetrahydrofolate | cytosol | 2.1.2.5 | acf:AciM339_1462 | -
5-Amino-2-oxopentanoate:2-oxoglutarate aminotransferase | L-Glutamate + imidazole acetol-phosphate ⇌ 2-Oxoglutarate + L-histidinol-phosphate | cytosol | 2.6.1.9 | vat:B7L28_01285 | -
HISTIDPHOS-RXN | L-histidinol-phosphate + H2O → L-Histidinol + Phosphate | cytosol | 3.1.3.15 | vat:B7L28_01245 | -
Histidinol dehydrogenase | NAD + L-Histidinol ⇌ NADH + H+ + L-Histidinal | cytosol | 1.1.1.23 | vat:B7L28_01255 | -
Histidinal dehydrogenase | L-Histidinal + H2O + NAD ⇌ L-Histidine + NADH + 2 H+ | cytosol | 1.1.1.23 | vat:B7L28_01255 | -
D-erythro-1-(Imidazol-4-yl)glycerol 3-phosphate hydro-lyase | D-erythro-imidazol-glycerol-phosphate → imidazole acetol-phosphate + H2O | cytosol | 4.2.1.19 | vat:B7L28_01260 | -